Cardiolipin Biosynthesis CL(18:1(9Z)/22:6(4Z,7Z,10Z,13Z,16Z,19Z)/18:2(9Z,12Z)/20:2(11Z,14Z)) (PW218005)

Organism: Homo sapiens
Category: Metabolic

Reactions among these elements:
1. Dihydroxyacetone phosphate + NADH => Glycerol 3-phosphate + NAD; enzyme: Glycerol-3-phosphate dehydrogenase [NAD(+)], cytoplasmic (GPD1)
2. Oleoyl-CoA + Glycerol 3-phosphate => Coenzyme A + LysoPA(18:1(9Z)/0:0); enzyme: Glycerol-3-phosphate acyltransferase (GPAM), glycerol-3-phosphate acyltransferase
3. LysoPA(18:1(9Z)/0:0) + Docosahexaenoyl-CoA => PA(18:1(9Z)/22:6(4Z,7Z,10Z,13Z,16Z,19Z)) + Coenzyme A; enzyme: 1-Acyl-sn-glycerol-3-phosphate acyltransferase epsilon (AGPAT5)
4. Cytidine triphosphate + PA(18:1(9Z)/22:6(4Z,7Z,10Z,13Z,16Z,19Z)) => Pyrophosphate + CDP-DG(18:1(9Z)/22:6(4Z,7Z,10Z,13Z,16Z,19Z)); enzyme: Phosphatidate cytidylyltransferase 2 (CDS2)
5. CDP-DG(18:1(9Z)/22:6(4Z,7Z,10Z,13Z,16Z,19Z)) + Glycerol 3-phosphate => PGP(18:1(9Z)/22:6(4Z,7Z,10Z,13Z,16Z,19Z)) + Cytidine monophosphate; enzyme: CDP-diacylglycerol--glycerol-3-phosphate 3-phosphatidyltransferase, mitochondrial (PGS1)

Proteins:
Glycerol-3-phosphate dehydrogenase [NAD(+)], cytoplasmic (GPD1, P21695); 1-Acyl-sn-glycerol-3-phosphate acyltransferase epsilon (AGPAT5, Q9NUQ2); Phosphatidate cytidylyltransferase 2 (CDS2, O95674); CDP-diacylglycerol--glycerol-3-phosphate 3-phosphatidyltransferase, mitochondrial (PGS1, Q32NB8); Phosphatidylglycerophosphatase and protein-tyrosine phosphatase 1 (PTPMT1, Q8WUK0); Cardiolipin synthase (CRLS1, Q9UJA2); Glycerol-3-phosphate acyltransferase

Genes in the diagram:
GPAM

Metabolites:
CDP-DG(18:1(9Z)/22:6(4Z,7Z,10Z,13Z,16Z,19Z)); Coenzyme A; Cytidine monophosphate; Cytidine triphosphate; Dihydroxyacetone phosphate; Docosahexaenoyl-CoA; Glycerol 3-phosphate; Hydrogen Ion; LysoPA(18:1(9Z)/0:0); NAD; NADH; Oleoyl-CoA; PA(18:1(9Z)/22:6(4Z,7Z,10Z,13Z,16Z,19Z)); PG(16:0/16:0); PGP(18:1(9Z)/22:6(4Z,7Z,10Z,13Z,16Z,19Z)); Phosphate; Pyrophosphate; Water

Summary:
Cardiolipin (CL) is an important component of the inner mitochondrial membrane where it constitutes about 20% of the total lipid composition. It is essential for the optimal function of numerous enzymes that are involved in mitochondrial energy metabolism (Wikipedia). Cardiolipin biosynthesis occurs mainly in the mitochondria, but there also exists an alternative synthesis route for CDP-diacylglycerol that takes place in the endoplasmic reticulum. This second route may supplement this pathway. All membrane-localized enzymes are coloured dark green in the image. First, dihydroxyacetone phosphate (or glycerone phosphate) from glycolysis is used by the cytosolic enzyme glycerol-3-phosphate dehydrogenase [NAD(+)] to synthesize sn-glycerol 3-phosphate. Second, the mitochondrial outer membrane enzyme glycerol-3-phosphate acyltransferase esterifies an acyl-group to the sn-1 position of sn-glycerol 3-phosphate to form 1-acyl-sn-glycerol 3-phosphate (lysophosphatidic acid or LPA). Third, the enzyme 1-acyl-sn-glycerol-3-phosphate acyltransferase converts LPA into phosphatidic acid (PA or 1,2-diacyl-sn-glycerol 3-phosphate) by esterifying an acyl-group to the sn-2 position of the glycerol backbone. PA is then transferred to the inner mitochondrial membrane to continue cardiolipin synthesis. Fourth, magnesium-dependent phosphatidate cytidylyltransferase catalyzes the conversion of PA into CDP-diacylglycerol. Fifth, CDP-diacylglycerol--glycerol-3-phosphate 3-phosphatidyltransferase synthesizes phosphatidylglycerophosphate (PGP). Sixth, phosphatidylglycerophosphatase and protein-tyrosine phosphatase dephosphorylates PGP to form phosphatidylglycerol (PG). Last, cardiolipin synthase catalyzes the synthesis of cardiolipin by transferring a phosphatidyl group from a second CDP-diacylglycerol to PG. It requires a divalent metal cation cofactor.

References:
PMID 16678169, PMID 21173190, PMID 22409430, PMID 18238778, PMID 16460752